Intracellular demand in Pseudomonas aeruginosa PAO1
Subsystem of pair2_40-160GAP (csiro/PLUM), a genome-scale metabolic model of Pseudomonas aeruginosa PAO1. It holds 4 reactions.
The model file names no subsystems; reactions are grouped by the subsystem or pathway that their identifiers have in BiGG, VMH, KEGG or MetaCyc, so a group may be only a fragment of its pathway.

Boundary reactions, cytosol, closed by default: K+; Menaquinone 8; Thiamine diphosphate.

Boundary reactions, cytosol, leaves the system: Trehalose.